Hyaluronan metabolism in Streptococcus pneumoniae GA05578
Subsystem of AGORA2 Streptococcus pneumoniae GA05578, a genome-scale metabolic model of Streptococcus pneumoniae GA05578, version 2.01. It holds 3 reactions.

reaction | equation | compartment | EC | gene rule | PMID
beta-glucuronidase, hyaluronan degradation | H2O + hyaluronan => D-glucuronate + hyaluronan degradation product 1 | extracellular space | 3.2.1.31 | - | -
beta-N-acetylhexosaminidase, hyaluronan degradation | H2O + hyaluronan degradation product 1 => N-acetyl-D-glucosamine + hyaluronan biosynthesis, precursor 1 | extracellular space | 3.2.1.52 | - | -
beta-glucuronidase, hyaluronan degradation | 2 H2O + hyaluronan biosynthesis, precursor 1 => N-acetyl-D-glucosamine + D-glucuronate | extracellular space | 3.2.1.31 | - | -